Purine catabolism in Prevotella veroralis DSM 19559
Subsystem of AGORA 1.03 Prevotella veroralis DSM 19559, a genome-scale metabolic model of Prevotella veroralis DSM 19559. It holds 10 reactions and 10 genes.

1. 5aizc decarboxylase (5AIZCDC)
   5-amino-1-(5-phospho-D-ribosyl)imidazole-4-carboxylate + H+ => 5-amino-1-(5-phospho-D-ribosyl)imidazole + CO2  (cytosol)
   Genes: (g.29670.CDS.289 and unknown gene) or g.29670.CDS.289

2. 5-Nucleotidase (IMP) (NTD11), EC 3.1.3.5, 3.1.3.99
   H2O + IMP => Inosine + phosphate  (cytosol)
   Genes: g.29670.CDS.1956 or g.29670.CDS.995 or g.29670.CDS.1112

3. Purine-Nucleoside Phosphorylase (Inosine) (PUNP5), EC 2.4.2.1, 2.4.2.15
   Inosine + phosphate <=> Hypoxanthine + alpha-D-Ribose 1-phosphate  (cytosol)
   Genes: g.29670.CDS.1117 or g.29670.CDS.2146

4. Purine-Nucleoside Phosphorylase (Deoxyinosine) (PUNP6), EC 2.4.2.1, 2.4.2.4
   Deoxyinosine + phosphate <=> 2-Deoxy-D-ribose 1-phosphate + Hypoxanthine  (cytosol)
   Genes: g.29670.CDS.1117 or g.29670.CDS.2146

5. Purine-Nucleoside Phosphorylase (Deoxyadenosine) (PUNP2), EC 2.4.2.1
   2-deoxyadenosine + phosphate <=> 2-Deoxy-D-ribose 1-phosphate + Adenine  (cytosol)
   Genes: g.29670.CDS.1117 or g.29670.CDS.2146

6. Purine-Nucleoside Phosphorylase (Deoxyguanosine) (PUNP4), EC 2.4.2.1, 2.4.2.4
   Deoxyguanosine + phosphate <=> 2-Deoxy-D-ribose 1-phosphate + Guanine  (cytosol)
   Genes: g.29670.CDS.1117 or g.29670.CDS.2146

7. Guanine Deaminase (GUAD), EC 3.5.4.3
   Guanine + H2O + H+ => Ammonium + Xanthine  (cytosol)
   Genes: g.29670.CDS.1178

8. xanthine phosphoribosyltransferase (XPPT), EC 2.4.2.22, 2.4.2.8
   5-Phospho-alpha-D-ribose 1-diphosphate + Xanthine => Diphosphate + Xanthosine 5-phosphate  (cytosol)
   Genes: g.29670.CDS.1594 or g.29670.CDS.1559

9. Purine-Nucleoside Phosphorylase (Guanosine) (PUNP3), EC 2.4.2.1, 2.4.2.15
   Guanosine + phosphate <=> Guanine + alpha-D-Ribose 1-phosphate  (cytosol)
   Genes: g.29670.CDS.1117 or g.29670.CDS.2146

10. Ureidoglycine aminohydrolase (URDGLYAH)
   H2O + Ureidoglycine <=> Ammonium + (-)-Ureidoglycolate  (cytosol)
   Genes: g.29670.CDS.536